A KEGG organism pathway
Organism: Flavobacterium crocinum (Prokaryotes > Bacteria > Bacteroidota > Flavobacterium)
Derived from the reference map by orthology, which does not show that the pathway is active here.

[Reaction sequence 1]
1) Pyruvate => (S)-2-Acetolactate. (S)-2-Acetolactate + CO2 <=> 2 Pyruvate (R00226, EC 2.2.1.6). Catalysed by acetolactate synthase I/II/III large subunit: ilvB (HYN56_17840); acetolactate synthase I/III small subunit: ilvN (HYN56_16375), ilvN (HYN56_17845).
2) (S)-2-Acetolactate <=> 3-Hydroxy-3-methyl-2-oxobutanoic acid (R05071, EC 1.1.1.86). Catalysed by ketol-acid reductoisomerase: HYN56_17850.
3) 3-Hydroxy-3-methyl-2-oxobutanoic acid => (R)-2,3-Dihydroxy-3-methylbutanoate. (R)-2,3-Dihydroxy-3-methylbutanoate + NADP+ <=> 3-Hydroxy-3-methyl-2-oxobutanoic acid + NADPH + H+ (R04440, EC 1.1.1.86). Catalysed by ketol-acid reductoisomerase: HYN56_17850.
* Alternative to steps 2-3: (S)-2-Acetolactate => (R)-2,3-Dihydroxy-3-methylbutanoate. (R)-2,3-Dihydroxy-3-methylbutanoate + NADP+ <=> (S)-2-Acetolactate + NADPH + H+ (R04439, EC 1.1.1.86). Catalysed by ketol-acid reductoisomerase: HYN56_17850.
4) (R)-2,3-Dihydroxy-3-methylbutanoate => 3-Methyl-2-oxobutanoic acid. (R)-2,3-Dihydroxy-3-methylbutanoate <=> 3-Methyl-2-oxobutanoic acid + H2O (R04441, EC 4.2.1.9). Catalysed by dihydroxy-acid dehydratase: ilvD (HYN56_15755), ilvD (HYN56_17835).
5) 3-Methyl-2-oxobutanoic acid <=> L-Valine. L-Valine + 2-Oxoglutarate <=> 3-Methyl-2-oxobutanoic acid + L-Glutamate (R01214, EC 2.6.1.42). Catalysed by branched-chain amino acid aminotransferase: HYN56_00740, HYN56_23410.
6) New starting compound: 2-Oxobutanoate => (S)-2-Aceto-2-hydroxybutanoate. Pyruvate + 2-Oxobutanoate <=> (S)-2-Aceto-2-hydroxybutanoate + CO2 (R08648, EC 2.2.1.6). Catalysed by acetolactate synthase I/II/III large subunit: ilvB; acetolactate synthase I/III small subunit: ilvN.
7) (S)-2-Aceto-2-hydroxybutanoate <=> (R)-3-Hydroxy-3-methyl-2-oxopentanoate (R05069, EC 1.1.1.86). Catalysed by ketol-acid reductoisomerase: HYN56_17850.
8) (R)-3-Hydroxy-3-methyl-2-oxopentanoate => (R)-2,3-Dihydroxy-3-methylpentanoate. (R)-2,3-Dihydroxy-3-methylpentanoate + NADP+ <=> (R)-3-Hydroxy-3-methyl-2-oxopentanoate + NADPH + H+ (R05068, EC 1.1.1.86). Catalysed by ketol-acid reductoisomerase: HYN56_17850.
9) (R)-2,3-Dihydroxy-3-methylpentanoate => (S)-3-Methyl-2-oxopentanoic acid. (R)-2,3-Dihydroxy-3-methylpentanoate <=> (S)-3-Methyl-2-oxopentanoic acid + H2O (R05070, EC 4.2.1.9). Catalysed by dihydroxy-acid dehydratase: ilvD.
10) (S)-3-Methyl-2-oxopentanoic acid <=> L-Isoleucine. L-Isoleucine + 2-Oxoglutarate <=> (S)-3-Methyl-2-oxopentanoic acid + L-Glutamate (R02199, EC 2.6.1.42). Catalysed by branched-chain amino acid aminotransferase: HYN56_00740, HYN56_23410.

[Reaction sequence 2]
1) Oxaloacetate + Acetyl-CoA => Citrate. Citrate + CoA <=> Acetyl-CoA + H2O + Oxaloacetate (R00351, EC 2.3.3.1). Catalysed by citrate synthase: gltA (HYN56_01905).
2) Citrate => Isocitrate. Citrate <=> cis-Aconitate + H2O (R01325, EC 4.2.1.3). Catalysed by aconitate hydratase 2 / 2-methylisocitrate dehydratase: HYN56_10555; aconitate hydratase A / 2-methylisocitrate dehydratase: HYN56_10560, acnA (HYN56_16670). Then: Isocitrate <=> cis-Aconitate + H2O (R01900, EC 4.2.1.3). Catalysed by aconitate hydratase 2 / 2-methylisocitrate dehydratase: HYN56_10555; aconitate hydratase A / 2-methylisocitrate dehydratase: HYN56_10560, acnA. Alternatively: Citrate <=> Isocitrate (R01324, EC 4.2.1.3). Catalysed by aconitate hydratase 2 / 2-methylisocitrate dehydratase: HYN56_10555; aconitate hydratase A / 2-methylisocitrate dehydratase: HYN56_10560, acnA.
3) Isocitrate => 2-Oxoglutarate. Isocitrate + NADP+ <=> Oxalosuccinate + NADPH + H+ (R01899, EC 1.1.1.42). Catalysed by isocitrate dehydrogenase: HYN56_12070. Then: Oxalosuccinate <=> 2-Oxoglutarate + CO2 (R00268, EC 1.1.1.42). Catalysed by isocitrate dehydrogenase: HYN56_12070. Alternatively: Isocitrate + NADP+ <=> 2-Oxoglutarate + CO2 + NADPH + H+ (R00267, EC 1.1.1.42). Catalysed by isocitrate dehydrogenase: HYN56_12070.

[Reaction sequence 3]
1) Pyruvate => (R)-2-Methylmalate. Acetyl-CoA + Pyruvate + H2O <=> (R)-2-Methylmalate + CoA (R07399, EC 2.3.3.21). Catalysed by (R)-citramalate synthase: HYN56_06660.
2) (R)-2-Methylmalate => 2-Methylmaleate. (R)-2-Methylmalate <=> 2-Methylmaleate + H2O (R03896, EC 4.2.1.35). Catalysed by 3-isopropylmalate/(R)-2-methylmalate dehydratase large subunit: leuC (HYN56_06670); 3-isopropylmalate/(R)-2-methylmalate dehydratase small subunit: leuD (HYN56_06665).
3) 2-Methylmaleate => D-erythro-3-Methylmalate. 2-Methylmaleate + H2O <=> D-erythro-3-Methylmalate (R03898, EC 4.2.1.35). Catalysed by 3-isopropylmalate/(R)-2-methylmalate dehydratase large subunit: leuC; 3-isopropylmalate/(R)-2-methylmalate dehydratase small subunit: leuD.
4) D-erythro-3-Methylmalate => 2-Oxobutanoate. 2-Oxobutanoate + CO2 + NADH + H+ <=> D-erythro-3-Methylmalate + NAD+ (R00994, EC 1.1.1.85). Catalysed by 3-isopropylmalate dehydrogenase: leuB (HYN56_06655), leuB (HYN56_17830).

[Reaction sequence 4]
1) 3-Methyl-2-oxobutanoic acid + Acetyl-CoA => alpha-Isopropylmalate. alpha-Isopropylmalate + CoA <=> Acetyl-CoA + 3-Methyl-2-oxobutanoic acid + H2O (R01213, EC 2.3.3.13). Catalysed by 2-isopropylmalate synthase: HYN56_17825.
2) alpha-Isopropylmalate => (2R,3S)-3-Isopropylmalate. alpha-Isopropylmalate <=> 2-Isopropylmaleate + H2O (R03968, EC 4.2.1.33). Catalysed by 3-isopropylmalate/(R)-2-methylmalate dehydratase large subunit: leuC; 3-isopropylmalate/(R)-2-methylmalate dehydratase small subunit: leuD. Then: (2R,3S)-3-Isopropylmalate <=> 2-Isopropylmaleate + H2O (R04001, EC 4.2.1.33). Catalysed by 3-isopropylmalate/(R)-2-methylmalate dehydratase large subunit: leuC; 3-isopropylmalate/(R)-2-methylmalate dehydratase small subunit: leuD.
3) (2R,3S)-3-Isopropylmalate => 4-Methyl-2-oxopentanoate. (2R,3S)-3-Isopropylmalate + NAD+ <=> (2S)-2-Isopropyl-3-oxosuccinate + NADH + H+ (R04426, EC 1.1.1.85). Catalysed by 3-isopropylmalate dehydrogenase: leuB. Then: 4-Methyl-2-oxopentanoate + CO2 <=> (2S)-2-Isopropyl-3-oxosuccinate (R01652). Non-enzymatic.

[Reaction sequence 5 (genes listed for only part of it)]
1) L-Glutamate => N-Acetyl-L-glutamate. Reaction R00259. No gene is listed for this step.
2) N-Acetyl-L-glutamate => N-Acetyl-L-glutamate 5-phosphate. ATP + N-Acetyl-L-glutamate <=> ADP + N-Acetyl-L-glutamate 5-phosphate (R02649, EC 2.7.2.8). Catalysed by acetylglutamate kinase: argB (HYN56_14905).
3) N-Acetyl-L-glutamate 5-phosphate => N-Acetyl-L-glutamate 5-semialdehyde. N-Acetyl-L-glutamate 5-semialdehyde + Orthophosphate + NADP+ <=> N-Acetyl-L-glutamate 5-phosphate + NADPH + H+ (R03443, EC 1.2.1.38). Catalysed by N-acetyl-gamma-glutamyl-phosphate reductase: HYN56_14875.
4) N-Acetyl-L-glutamate 5-semialdehyde => N-Acetylornithine. N-Acetylornithine + 2-Oxoglutarate <=> N-Acetyl-L-glutamate 5-semialdehyde + L-Glutamate (R02283, EC 2.6.1.11). Catalysed by acetylornithine/N-succinyldiaminopimelate aminotransferase: HYN56_14170, HYN56_14880.
5) N-Acetylornithine => L-Ornithine. N-Acetylornithine + H2O <=> Acetate + L-Ornithine (R00669, EC 3.5.1.16). Catalysed by acetylornithine deacetylase: HYN56_14910.

[Further reactions]
* L-Aspartate => 4-Phospho-L-aspartate. ATP + L-Aspartate <=> ADP + 4-Phospho-L-aspartate (R00480, EC 2.7.2.4). Catalysed by aspartate kinase: HYN56_02740.
* 4-Phospho-L-aspartate => L-Aspartate 4-semialdehyde. L-Aspartate 4-semialdehyde + Orthophosphate + NADP+ <=> 4-Phospho-L-aspartate + NADPH + H+ (R02291, EC 1.2.1.11). Catalysed by aspartate-semialdehyde dehydrogenase: HYN56_06735.
* Links 2-Oxoglutarate + L-Phenylalanine and L-Glutamate + Phenylpyruvate. L-Phenylalanine + 2-Oxoglutarate <=> Phenylpyruvate + L-Glutamate (R00694, EC 2.6.1.1). Catalysed by aspartate aminotransferase: HYN56_12485.
* Links 2-Oxoglutarate + L-Tyrosine and L-Glutamate + 3-(4-Hydroxyphenyl)pyruvate. L-Tyrosine + 2-Oxoglutarate <=> 3-(4-Hydroxyphenyl)pyruvate + L-Glutamate (R00734, EC 2.6.1.1). Catalysed by aspartate aminotransferase: HYN56_12485.
* 2-Oxoglutarate => Succinyl-CoA. 2-Oxoglutarate + CoA + NAD+ <=> Succinyl-CoA + CO2 + NADH + H+ (R08549, EC 1.2.1.105). Catalysed by 2-oxoglutarate dehydrogenase E1 component: HYN56_06345; dihydrolipoyl dehydrogenase: lpdA (HYN56_11800), lpdA (HYN56_22875); 2-oxoglutarate dehydrogenase E2 component (dihydrolipoamide succinyltransferase): HYN56_06340, HYN56_24585.
* 2-Oxoadipate => Glutaryl-CoA. 2-Oxoadipate + CoA + NAD+ <=> Glutaryl-CoA + CO2 + NADH + H+ (R01933, EC 1.2.1.-). Catalysed by dihydrolipoyl dehydrogenase: lpdA; 2-oxoglutarate dehydrogenase E2 component (dihydrolipoamide succinyltransferase): HYN56_06340, HYN56_24585.
* Pyruvate => Acetyl-CoA. Pyruvate + CoA + NAD+ <=> Acetyl-CoA + CO2 + NADH + H+ (R00209, EC 1.2.1.104). Catalysed by pyruvate dehydrogenase E1 component subunit alpha: pdhA (HYN56_08050); pyruvate dehydrogenase E1 component subunit beta: HYN56_07650; dihydrolipoyl dehydrogenase: lpdA; pyruvate dehydrogenase E2 component (dihydrolipoyllysine-residue acetyltransferase): HYN56_08045.
* 3-Methyl-2-oxobutanoic acid => 2-Methylpropanoyl-CoA. 3-Methyl-2-oxobutanoic acid + CoA + NAD+ <=> 2-Methylpropanoyl-CoA + CO2 + NADH + H+ (R01210, EC 1.2.1.25). Catalysed by dihydrolipoyl dehydrogenase: lpdA; 2-oxoisovalerate dehydrogenase E1 component: HYN56_18235.
* 2-Oxobutanoate <=> (S)-2-Aminobutanoate. (S)-2-Aminobutanoate + 2-Oxoglutarate <=> 2-Oxobutanoate + L-Glutamate (R10991, EC 2.6.1.42). Catalysed by branched-chain amino acid aminotransferase: HYN56_00740, HYN56_23410.
* (S)-3-Methyl-2-oxopentanoic acid => (S)-2-Methylbutanoyl-CoA. (S)-3-Methyl-2-oxopentanoic acid + CoA + NAD+ <=> (S)-2-Methylbutanoyl-CoA + CO2 + NADH + H+ (R03171, EC 1.2.1.25). Catalysed by dihydrolipoyl dehydrogenase: lpdA; 2-oxoisovalerate dehydrogenase E1 component: HYN56_18235.
* Oxaloacetate <=> L-Aspartate. L-Aspartate + 2-Oxoglutarate <=> Oxaloacetate + L-Glutamate (R00355, EC 2.6.1.1). Catalysed by aspartate aminotransferase: HYN56_12485.
* alpha-Isopropylmalate => (2R,3S)-3-Isopropylmalate. (2R,3S)-3-Isopropylmalate <=> alpha-Isopropylmalate (R10170, EC 4.2.1.33). Catalysed by 3-isopropylmalate/(R)-2-methylmalate dehydratase large subunit: leuC; 3-isopropylmalate/(R)-2-methylmalate dehydratase small subunit: leuD.
* (2R,3S)-3-Isopropylmalate => 4-Methyl-2-oxopentanoate. (2R,3S)-3-Isopropylmalate + NAD+ <=> 4-Methyl-2-oxopentanoate + CO2 + NADH + H+ (R10052, EC 1.1.1.85). Catalysed by 3-isopropylmalate dehydrogenase: leuB.
* 4-Methyl-2-oxopentanoate <=> L-Leucine. L-Leucine + 2-Oxoglutarate <=> 4-Methyl-2-oxopentanoate + L-Glutamate (R01090, EC 2.6.1.42). Catalysed by branched-chain amino acid aminotransferase: HYN56_00740, HYN56_23410.
* 4-Methyl-2-oxopentanoate => 3-Methylbutanoyl-CoA. 4-Methyl-2-oxopentanoate + CoA + NAD+ <=> 3-Methylbutanoyl-CoA + CO2 + NADH + H+ (R01651, EC 1.2.1.25). Catalysed by dihydrolipoyl dehydrogenase: lpdA; 2-oxoisovalerate dehydrogenase E1 component: HYN56_18235.
* 2-(2'-Methylthio)ethylmalic acid <=> 3-(2'-Methylthio)ethylmalic acid (R08620, EC 4.2.1.170). Catalysed by 3-isopropylmalate/(R)-2-methylmalate dehydratase large subunit: leuC.
* Links 2-Oxo-5-methylthiopentanoic acid and Homomethionine. 2-Oxo-5-methylthiopentanoic acid + L-Amino acid <=> Homomethionine + 2-Oxo acid (R08622, EC 2.6.1.-). Catalysed by branched-chain amino acid aminotransferase: HYN56_00740, HYN56_23410.
* 2-(3'-Methylthio)propylmalic acid <=> 3-(3'-Methylthio)propylmalic acid (R08624, EC 4.2.1.170). Catalysed by 3-isopropylmalate/(R)-2-methylmalate dehydratase large subunit: leuC.
* Links 2-Oxo-6-methylthiohexanoic acid and Dihomomethionine. 2-Oxo-6-methylthiohexanoic acid + L-Amino acid <=> Dihomomethionine + 2-Oxo acid (R08626, EC 2.6.1.-). Catalysed by branched-chain amino acid aminotransferase: HYN56_00740, HYN56_23410.
* 2-(4'-Methylthio)butylmalic acid <=> 3-(4'-Methylthio)butylmalic acid (R08628, EC 4.2.1.170). Catalysed by 3-isopropylmalate/(R)-2-methylmalate dehydratase large subunit: leuC.
* 2-(5'-Methylthio)pentylmalic acid <=> 3-(5'-Methylthio)pentylmalic acid (R08634, EC 4.2.1.170). Catalysed by 3-isopropylmalate/(R)-2-methylmalate dehydratase large subunit: leuC.
* 2-(6'-Methylthio)hexylmalic acid <=> 3-(6'-Methylthio)hexylmalic acid (R08641, EC 4.2.1.170). Catalysed by 3-isopropylmalate/(R)-2-methylmalate dehydratase large subunit: leuC.
* 2-(7'-Methylthio)heptylmalic acid <=> 3-(7'-Methylthio)heptylmalic acid (R08645, EC 4.2.1.170). Catalysed by 3-isopropylmalate/(R)-2-methylmalate dehydratase large subunit: leuC.

This pathway is 2-Oxocarboxylic acid metabolism - Flavobacterium crocinum.
KEGG pathway fcr01210
Class: Pathway map

[Modules complete in this genome]
* Valine/isoleucine biosynthesis, pyruvate => valine / 2-oxobutanoate => isoleucine (M00019)
* Citrate cycle, first carbon oxidation, oxaloacetate => 2-oxoglutarate (M00010)
* Citrate cycle, second carbon oxidation, 2-oxoglutarate => oxaloacetate (M00011)
* Isoleucine biosynthesis, pyruvate => 2-oxobutanoate (M00535)
* Leucine biosynthesis, 2-oxoisovalerate => 2-oxoisocaproate (M00432)
* Pyruvate oxidation, pyruvate => acetyl-CoA (M00307)
